Model Exported from COBRA Toolbox (hongzhonglu/yeast_GEM_multi_omics_analysis): Sphingolipid metabolism
Organism: Saccharomyces cerevisiae S288C
63 reactions and 3 genes.

1. IPS phospholipase C (r_0596)
   H2O + mannosylinositol phosphorylceramide A (C24) → ceramide-1 (C24) + mannose-1D-myo-inositol 1-phosphate  (cytoplasm)
   Genes: ISC1 [YER019W]

2. IPS phospholipase C (r_0597)
   H2O + mannosylinositol phosphorylceramide A (C26) → ceramide-1 (C26) + mannose-1D-myo-inositol 1-phosphate  (cytoplasm)
   Genes: ISC1 [YER019W]

3. ceramide-1 hydroxylase (26C) (r_0261)
   ceramide-1 (C26) + H+ + NADPH + oxygen → ceramide-2 (C26) + H2O + NADP(+)  (cytoplasm)
   Genes: SUR2 [YDR297W]

4. IPS phospholipase C (r_0598)
   H2O + mannosylinositol phosphorylceramide B' (C24) → ceramide-2' (C24) + mannose-1D-myo-inositol 1-phosphate  (cytoplasm)
   Genes: ISC1 [YER019W]

5. IPS phospholipase C (r_0599)
   H2O + mannosylinositol phosphorylceramide B' (C26) → ceramide-2' (C26) + mannose-1D-myo-inositol 1-phosphate  (cytoplasm)
   Genes: ISC1 [YER019W]

6. IPS phospholipase C (r_0600)
   H2O + mannosylinositol phosphorylceramide B (C24) → ceramide-2 (C24) + mannose-1D-myo-inositol 1-phosphate  (cytoplasm)
   Genes: ISC1 [YER019W]

7. IPS phospholipase C (r_0601)
   H2O + mannosylinositol phosphorylceramide B (C26) → ceramide-2 (C26) + mannose-1D-myo-inositol 1-phosphate  (cytoplasm)
   Genes: ISC1 [YER019W]

8. IPS phospholipase C (r_0602)
   H2O + mannosylinositol phosphorylceramide C (C24) → ceramide-3 (C24) + mannose-1D-myo-inositol 1-phosphate  (cytoplasm)
   Genes: ISC1 [YER019W]

9. IPS phospholipase C (r_0603)
   H2O + mannosylinositol phosphorylceramide C (C26) → ceramide-3 (C26) + mannose-1D-myo-inositol 1-phosphate  (cytoplasm)
   Genes: ISC1 [YER019W]

10. IPS phospholipase C (r_0604)
   H2O + mannosylinositol phosphorylceramide D (C24) → ceramide-4 (C24) + mannose-1D-myo-inositol 1-phosphate  (cytoplasm)
   Genes: ISC1 [YER019W]

11. IPS phospholipase C (r_0605)
   H2O + mannosylinositol phosphorylceramide D (C26) → ceramide-4 (C26) + mannose-1D-myo-inositol 1-phosphate  (cytoplasm)
   Genes: ISC1 [YER019W]

12. IPS phospholipase C (r_0606)
   H2O + inositol phosphomannosylinositol phosphoceramide A (C24) → ceramide-1 (C24) + mannose-(1D-myo-inositol 1-phosphate)2  (cytoplasm)
   Genes: ISC1 [YER019W]

13. IPS phospholipase C (r_0607)
   H2O + inositol phosphomannosylinositol phosphoceramide A (C26) → ceramide-1 (C26) + mannose-(1D-myo-inositol 1-phosphate)2  (cytoplasm)
   Genes: ISC1 [YER019W]

14. IPS phospholipase C (r_0608)
   H2O + inositol phosphomannosylinositol phosphoceramide B' (C24) → ceramide-2' (C24) + mannose-(1D-myo-inositol 1-phosphate)2  (cytoplasm)
   Genes: ISC1 [YER019W]

15. IPS phospholipase C (r_0609)
   H2O + inositol phosphomannosylinositol phosphoceramide B' (C26) → ceramide-2' (C26) + mannose-(1D-myo-inositol 1-phosphate)2  (cytoplasm)
   Genes: ISC1 [YER019W]

16. IPS phospholipase C (r_0610)
   H2O + inositol phosphomannosylinositol phosphoceramide B (C24) → ceramide-2 (C24) + mannose-(1D-myo-inositol 1-phosphate)2  (cytoplasm)
   Genes: ISC1 [YER019W]

17. IPS phospholipase C (r_0611)
   H2O + inositol phosphomannosylinositol phosphoceramide B (C26) → ceramide-2 (C26) + mannose-(1D-myo-inositol 1-phosphate)2  (cytoplasm)
   Genes: ISC1 [YER019W]

18. IPS phospholipase C (r_0612)
   H2O + inositol phosphomannosylinositol phosphoceramide C (C24) → ceramide-3 (C24) + mannose-(1D-myo-inositol 1-phosphate)2  (cytoplasm)
   Genes: ISC1 [YER019W]

19. IPS phospholipase C (r_0613)
   H2O + inositol phosphomannosylinositol phosphoceramide C (C26) → ceramide-3 (C26) + mannose-(1D-myo-inositol 1-phosphate)2  (cytoplasm)
   Genes: ISC1 [YER019W]

20. IPS phospholipase C (r_0614)
   H2O + inositol phosphomannosylinositol phosphoceramide D (C24) → ceramide-4 (C24) + mannose-(1D-myo-inositol 1-phosphate)2  (cytoplasm)
   Genes: ISC1 [YER019W]

21. IPS phospholipase C (r_0615)
   H2O + inositol phosphomannosylinositol phosphoceramide D (C26) → ceramide-4 (C26) + mannose-(1D-myo-inositol 1-phosphate)2  (cytoplasm)
   Genes: ISC1 [YER019W]

22. IPS phospholipase C (r_0616)
   H2O + inositol-P-ceramide A (C24) → 1D-myo-inositol 3-phosphate + ceramide-1 (C24) + 2 H+  (cytoplasm)
   Genes: ISC1 [YER019W]
   Note: model.S(606,481) curated (PR #222)

23. IPS phospholipase C (r_0617)
   H2O + inositol-P-ceramide A (C26) → 1D-myo-inositol 3-phosphate + ceramide-1 (C26) + 2 H+  (cytoplasm)
   Genes: ISC1 [YER019W]
   Note: model.S(606,482) curated (PR #222)

24. IPS phospholipase C (r_0618)
   H2O + inositol-P-ceramide B' (C24) → 1D-myo-inositol 3-phosphate + ceramide-2' (C24) + 2 H+  (cytoplasm)
   Genes: ISC1 [YER019W]
   Note: model.S(606,483) curated (PR #222)

25. IPS phospholipase C (r_0619)
   H2O + inositol-P-ceramide B' (C26) → 1D-myo-inositol 3-phosphate + ceramide-2' (C26) + 2 H+  (cytoplasm)
   Genes: ISC1 [YER019W]
   Note: model.S(606,484) curated (PR #222)

26. IPS phospholipase C (r_0620)
   H2O + inositol-P-ceramide B (C24) → 1D-myo-inositol 3-phosphate + ceramide-2 (C24) + 2 H+  (cytoplasm)
   Genes: ISC1 [YER019W]
   Note: model.S(606,485) curated (PR #222)

27. IPS phospholipase C (r_0621)
   H2O + inositol-P-ceramide B (C26) → 1D-myo-inositol 3-phosphate + ceramide-2 (C26) + 2 H+  (cytoplasm)
   Genes: ISC1 [YER019W]
   Note: model.S(606,486) curated (PR #222)

28. IPS phospholipase C (r_0622)
   H2O + inositol-P-ceramide C (C24) → 1D-myo-inositol 3-phosphate + ceramide-3 (C24) + 2 H+  (cytoplasm)
   Genes: ISC1 [YER019W]
   Note: model.S(606,487) curated (PR #222)

29. IPS phospholipase C (r_0623)
   H2O + inositol-P-ceramide C (C26) → 1D-myo-inositol 3-phosphate + ceramide-3 (C26) + 2 H+  (cytoplasm)
   Genes: ISC1 [YER019W]
   Note: model.S(606,488) curated (PR #222)

30. IPS phospholipase C (r_0624)
   H2O + inositol-P-ceramide D (C24) → 1D-myo-inositol 3-phosphate + ceramide-4 (C24) + 2 H+  (cytoplasm)
   Genes: ISC1 [YER019W]
   Note: model.S(606,489) curated (PR #222)

31. IPS phospholipase C (r_0625)
   H2O + inositol-P-ceramide D (C26) → 1D-myo-inositol 3-phosphate + ceramide-4 (C26) + 2 H+  (cytoplasm)
   Genes: ISC1 [YER019W]
   Note: model.S(606,490) curated (PR #222)

32. IPS phospholipase C (r_0626)
   H2O + mannosylinositol phosphorylceramide A (C24) → ceramide-1 (C24) + mannose-1D-myo-inositol 1-phosphate  (cytoplasm)
   Genes: ISC1 [YER019W]

33. IPS phospholipase C (r_0627)
   H2O + mannosylinositol phosphorylceramide A (C26) → ceramide-1 (C26) + mannose-1D-myo-inositol 1-phosphate  (cytoplasm)
   Genes: ISC1 [YER019W]

34. IPS phospholipase C (r_0628)
   H2O + mannosylinositol phosphorylceramide B' (C24) → ceramide-2' (C24) + mannose-1D-myo-inositol 1-phosphate  (cytoplasm)
   Genes: ISC1 [YER019W]

35. IPS phospholipase C (r_0629)
   H2O + mannosylinositol phosphorylceramide B' (C26) → ceramide-2' (C26) + mannose-1D-myo-inositol 1-phosphate  (cytoplasm)
   Genes: ISC1 [YER019W]

36. IPS phospholipase C (r_0630)
   H2O + mannosylinositol phosphorylceramide B (C24) → ceramide-2 (C24) + mannose-1D-myo-inositol 1-phosphate  (cytoplasm)
   Genes: ISC1 [YER019W]

37. IPS phospholipase C (r_0631)
   H2O + mannosylinositol phosphorylceramide B (C26) → ceramide-2 (C26) + mannose-1D-myo-inositol 1-phosphate  (cytoplasm)
   Genes: ISC1 [YER019W]

38. IPS phospholipase C (r_0632)
   H2O + mannosylinositol phosphorylceramide C (C24) → ceramide-3 (C24) + mannose-1D-myo-inositol 1-phosphate  (cytoplasm)
   Genes: ISC1 [YER019W]

39. IPS phospholipase C (r_0633)
   H2O + mannosylinositol phosphorylceramide C (C26) → ceramide-3 (C26) + mannose-1D-myo-inositol 1-phosphate  (cytoplasm)
   Genes: ISC1 [YER019W]

40. IPS phospholipase C (r_0634)
   H2O + mannosylinositol phosphorylceramide D (C24) → ceramide-4 (C24) + mannose-1D-myo-inositol 1-phosphate  (cytoplasm)
   Genes: ISC1 [YER019W]

41. IPS phospholipase C (r_0635)
   H2O + mannosylinositol phosphorylceramide D (C26) → ceramide-4 (C26) + mannose-1D-myo-inositol 1-phosphate  (cytoplasm)
   Genes: ISC1 [YER019W]

42. IPS phospholipase C (r_0636)
   H2O + inositol phosphomannosylinositol phosphoceramide A (C24) → ceramide-1 (C24) + mannose-(1D-myo-inositol 1-phosphate)2  (cytoplasm)
   Genes: ISC1 [YER019W]

43. IPS phospholipase C (r_0637)
   H2O + inositol phosphomannosylinositol phosphoceramide A (C26) → ceramide-1 (C26) + mannose-(1D-myo-inositol 1-phosphate)2  (cytoplasm)
   Genes: ISC1 [YER019W]

44. IPS phospholipase C (r_0638)
   H2O + inositol phosphomannosylinositol phosphoceramide B' (C24) → ceramide-2' (C24) + mannose-(1D-myo-inositol 1-phosphate)2  (cytoplasm)
   Genes: ISC1 [YER019W]

45. IPS phospholipase C (r_0639)
   H2O + inositol phosphomannosylinositol phosphoceramide B' (C26) → ceramide-2' (C26) + mannose-(1D-myo-inositol 1-phosphate)2  (cytoplasm)
   Genes: ISC1 [YER019W]

46. IPS phospholipase C (r_0640)
   H2O + inositol phosphomannosylinositol phosphoceramide B (C24) → ceramide-2 (C24) + mannose-(1D-myo-inositol 1-phosphate)2  (cytoplasm)
   Genes: ISC1 [YER019W]

47. IPS phospholipase C (r_0641)
   H2O + inositol phosphomannosylinositol phosphoceramide B (C26) → ceramide-2 (C26) + mannose-(1D-myo-inositol 1-phosphate)2  (cytoplasm)
   Genes: ISC1 [YER019W]

48. IPS phospholipase C (r_0642)
   H2O + inositol phosphomannosylinositol phosphoceramide C (C24) → ceramide-3 (C24) + mannose-(1D-myo-inositol 1-phosphate)2  (cytoplasm)
   Genes: ISC1 [YER019W]

49. IPS phospholipase C (r_0643)
   H2O + inositol phosphomannosylinositol phosphoceramide C (C26) → ceramide-3 (C26) + mannose-(1D-myo-inositol 1-phosphate)2  (cytoplasm)
   Genes: ISC1 [YER019W]

50. IPS phospholipase C (r_0644)
   H2O + inositol phosphomannosylinositol phosphoceramide D (C24) → ceramide-4 (C24) + mannose-(1D-myo-inositol 1-phosphate)2  (cytoplasm)
   Genes: ISC1 [YER019W]

51. IPS phospholipase C (r_0645)
   H2O + inositol phosphomannosylinositol phosphoceramide D (C26) → ceramide-4 (C26) + mannose-(1D-myo-inositol 1-phosphate)2  (cytoplasm)
   Genes: ISC1 [YER019W]

52. IPS phospholipase C (r_0646)
   H2O + inositol-P-ceramide A (C24) → 1D-myo-inositol 1-phosphate + ceramide-1 (C24) + 2 H+  (cytoplasm)
   Genes: ISC1 [YER019W]
   Note: model.S(602,511) curated (PR #222)

53. IPS phospholipase C (r_0647)
   H2O + inositol-P-ceramide A (C26) → 1D-myo-inositol 1-phosphate + ceramide-1 (C26) + 2 H+  (cytoplasm)
   Genes: ISC1 [YER019W]
   Note: model.S(602,512) curated (PR #222)

54. IPS phospholipase C (r_0648)
   H2O + inositol-P-ceramide B' (C24) → 1D-myo-inositol 1-phosphate + ceramide-2' (C24) + 2 H+  (cytoplasm)
   Genes: ISC1 [YER019W]
   Note: model.S(602,513) curated (PR #222)

55. IPS phospholipase C (r_0649)
   H2O + inositol-P-ceramide B' (C26) → 1D-myo-inositol 1-phosphate + ceramide-2' (C26) + 2 H+  (cytoplasm)
   Genes: ISC1 [YER019W]
   Note: model.S(602,514) curated (PR #222)

56. IPS phospholipase C (r_0650)
   H2O + inositol-P-ceramide B (C24) → 1D-myo-inositol 1-phosphate + ceramide-2 (C24) + 2 H+  (cytoplasm)
   Genes: ISC1 [YER019W]
   Note: model.S(602,515) curated (PR #222)

57. IPS phospholipase C (r_0651)
   H2O + inositol-P-ceramide B (C26) → 1D-myo-inositol 1-phosphate + ceramide-2 (C26) + 2 H+  (cytoplasm)
   Genes: ISC1 [YER019W]
   Note: model.S(602,516) curated (PR #222)

58. IPS phospholipase C (r_0652)
   H2O + inositol-P-ceramide C (C24) → 1D-myo-inositol 1-phosphate + ceramide-3 (C24) + 2 H+  (cytoplasm)
   Genes: ISC1 [YER019W]
   Note: model.S(602,517) curated (PR #222)

59. IPS phospholipase C (r_0653)
   H2O + inositol-P-ceramide C (C26) → 1D-myo-inositol 1-phosphate + ceramide-3 (C26) + 2 H+  (cytoplasm)
   Genes: ISC1 [YER019W]
   Note: model.S(602,518) curated (PR #222)

60. IPS phospholipase C (r_0654)
   H2O + inositol-P-ceramide D (C24) → 1D-myo-inositol 1-phosphate + ceramide-4 (C24) + 2 H+  (cytoplasm)
   Genes: ISC1 [YER019W]
   Note: model.S(602,519) curated (PR #222)

61. IPS phospholipase C (r_0655)
   H2O + inositol-P-ceramide D (C26) → 1D-myo-inositol 1-phosphate + ceramide-4 (C26) + 2 H+  (cytoplasm)
   Genes: ISC1 [YER019W]
   Note: model.S(602,520) curated (PR #222)

62. Phytosphingosine phosphate lyase (r_0921)
   phytosphingosine 1-phosphate → 2-hydroxyhexadecanal + O-phosphoethanolamine  (cytoplasm)
   Genes: DPL1 [YDR294C]

63. sphinganine phosphate lyase (r_1003)
   sphinganine 1-phosphate → hexadecanal + O-phosphoethanolamine  (cytoplasm)
   Genes: DPL1 [YDR294C]

Genes: SUR2, ISC1, DPL1